Alternate Carbon and Nitrogen source, Dipeptide Metabolism in an organism or community that the file does not name
Subsystem of YH_bin_16_pep (JianfengLiu1/Biohydrogen_GEMs_iMeta), a genome-scale metabolic model of an organism or community that the file does not name. It holds 13 reactions and 1 gene.
The model file names no subsystems; reactions are grouped by the subsystem or pathway that their identifiers have in BiGG, VMH, KEGG or MetaCyc, so a group may be only a fragment of its pathway.

reaction | equation | compartment | EC | gene rule | PMID
Aminopeptidase  Ala His | L alaninylhistidine + H2O → L-Alanine + L-Histidine | cytosol | - | YH_bin_16_GM000482 | -
Aminopeptidase  Ala Leu | L alaninylleucine + H2O → L-Alanine + L-Leucine | cytosol | - | YH_bin_16_GM000482 | -
Hydrolysis of Leucylleucine in the small intestine for cellular uptake | H2O + Leucylleucine ⇌ 2 L-Leucine | cytosol | 3.4.13 | YH_bin_16_GM000482 | -
Aminopeptidase  Ala Thr | L alaninylthreonine + H2O → L-Alanine + L-Threonine | cytosol | - | YH_bin_16_GM000482 | -
Aminopeptidase  Ala Trp | L alaninyltryptophan + H2O → L-Alanine + L-Tryptophan | cytosol | - | YH_bin_16_GM000482 | -
Aminopeptidase  Gly Gln | L glycinylglutamine + H2O → L-Glutamine + Glycine | cytosol | - | YH_bin_16_GM000482 | -
Aminopeptidase  Gly Glu | L glycinylglutamate + H2O → L-Glutamate + Glycine | cytosol | - | YH_bin_16_GM000482 | -
Aminopeptidase  Gly Met | L Glycinylmethionine + H2O → Glycine + L-Methionine | cytosol | - | YH_bin_16_GM000482 | -
Aminopeptidase  Gly Ser | L glycinylserine + H2O → Glycine + L-Serine | cytosol | - | YH_bin_16_GM000482 | -
Aminopeptidase  His Gly | H2O + L histidinylglycine → Glycine + L-Histidine | cytosol | - | YH_bin_16_GM000482 | -
Aminopeptidase  His His | H2O + L histidinylhistidine → 2 L-Histidine | cytosol | - | YH_bin_16_GM000482 | -
Hydrolysis of glycylycine for uptake | Glycylglycine + H2O → 2 Glycine | cytosol | - | YH_bin_16_GM000482 | -
Hydrolysis of glycylphenylalanine | Glycylphenylalanine + H2O → Glycine + L-Phenylalanine | cytosol | 3.4.11.2 | YH_bin_16_GM000482 | -